A KEGG organism pathway
Organism: Xanthomonas oryzae pv. oryzae KACC 10331 (Prokaryotes > Bacteria > other Gammaproteobacteria > Xanthomonas)
Genes are placed on KEGG's reference pathway by orthology. The organism may not use every step.

[Reaction sequence 1]
1) alpha-D-Glucose => alpha-D-Glucose 6-phosphate. ATP + alpha-D-Glucose <=> ADP + alpha-D-Glucose 6-phosphate (R01786, EC 2.7.1.2). Catalysed by glucokinase: glk (XOO2315), glk (XOO1785).
2) alpha-D-Glucose 6-phosphate <=> D-Fructose 6-phosphate (R13199, EC 5.3.1.9). Catalysed by glucose-6-phosphate isomerase: pgi (XOO2360).
3) D-Fructose 6-phosphate => D-Fructose 1,6-bisphosphate. ATP + D-Fructose 6-phosphate <=> ADP + D-Fructose 1,6-bisphosphate (R00756, EC 2.7.1.11). Catalysed by ATP-dependent phosphofructokinase / diphosphate-dependent phosphofructokinase: pfkA (XOO0962).
4) D-Fructose 1,6-bisphosphate <=> Glycerone phosphate + D-Glyceraldehyde 3-phosphate (R01068, EC 4.1.2.13). Catalysed by fructose-bisphosphate aldolase, class I: XOO3412.
5) Glycerone phosphate <=> D-Glyceraldehyde 3-phosphate. D-Glyceraldehyde 3-phosphate <=> Glycerone phosphate (R01015, EC 5.3.1.1). Catalysed by triosephosphate isomerase (TIM): tpiA (XOO3238).
6) D-Glyceraldehyde 3-phosphate <=> 3-Phospho-D-glyceroyl phosphate. D-Glyceraldehyde 3-phosphate + Orthophosphate + NAD+ <=> 3-Phospho-D-glyceroyl phosphate + NADH + H+ (R01061, EC 1.2.1.12). Catalysed by glyceraldehyde 3-phosphate dehydrogenase (phosphorylating): gapA (XOO1203).
7) 3-Phospho-D-glyceroyl phosphate <=> 3-Phospho-D-glycerate. ATP + 3-Phospho-D-glycerate <=> ADP + 3-Phospho-D-glyceroyl phosphate (R01512, EC 2.7.2.3). Catalysed by phosphoglycerate kinase: pgk (XOO3415).
8) 3-Phospho-D-glycerate <=> 2-Phospho-D-glycerate. 2-Phospho-D-glycerate <=> 3-Phospho-D-glycerate (R01518, EC 5.4.2.11). Catalysed by 2,3-bisphosphoglycerate-dependent phosphoglycerate mutase: gpm (XOO1460).
9) 2-Phospho-D-glycerate <=> Phosphoenolpyruvate. 2-Phospho-D-glycerate <=> Phosphoenolpyruvate + H2O (R00658, EC 4.2.1.11). Catalysed by enolase 1/2/3: eno (XOO2963).
10) Phosphoenolpyruvate => Pyruvate. ATP + Pyruvate <=> ADP + Phosphoenolpyruvate (R00200, EC 2.7.1.40). Catalysed by pyruvate kinase: pykA (XOO3413).

[Reaction sequence 2]
1) Pyruvate + Thiamin diphosphate => 2-(alpha-Hydroxyethyl)thiamine diphosphate. Pyruvate + Thiamin diphosphate <=> 2-(alpha-Hydroxyethyl)thiamine diphosphate + CO2 (R00014, EC 1.2.4.1). Catalysed by pyruvate dehydrogenase E1 component: aceE (XOO4248).
2) 2-(alpha-Hydroxyethyl)thiamine diphosphate + Enzyme N6-(lipoyl)lysine <=> [Dihydrolipoyllysine-residue acetyltransferase] S-acetyldihydrolipoyllysine + Thiamin diphosphate (R03270, EC 1.2.4.1). Catalysed by pyruvate dehydrogenase E1 component: aceE.
3) [Dihydrolipoyllysine-residue acetyltransferase] S-acetyldihydrolipoyllysine <=> Acetyl-CoA + Enzyme N6-(dihydrolipoyl)lysine. Acetyl-CoA + Enzyme N6-(dihydrolipoyl)lysine <=> CoA + [Dihydrolipoyllysine-residue acetyltransferase] S-acetyldihydrolipoyllysine (R02569, EC 2.3.1.12). Catalysed by pyruvate dehydrogenase E2 component (dihydrolipoyllysine-residue acetyltransferase): phdB (XOO0720).
  Alternative to steps 1-3: Pyruvate => Acetyl-CoA. Pyruvate + CoA + NAD+ <=> Acetyl-CoA + CO2 + NADH + H+ (R00209, EC 1.2.1.104). Catalysed by pyruvate dehydrogenase E1 component: aceE; dihydrolipoyl dehydrogenase: ldp (XOO2042), lpdA (XOO0722); pyruvate dehydrogenase E2 component (dihydrolipoyllysine-residue acetyltransferase): phdB.
4) Enzyme N6-(dihydrolipoyl)lysine <=> Enzyme N6-(lipoyl)lysine. Enzyme N6-(dihydrolipoyl)lysine + NAD+ <=> Enzyme N6-(lipoyl)lysine + NADH + H+ (R07618, EC 1.8.1.4). Catalysed by dihydrolipoyl dehydrogenase: ldp, lpdA.

[Further reactions]
  D-Fructose 1,6-bisphosphate => D-Fructose 6-phosphate. D-Fructose 1,6-bisphosphate + H2O <=> D-Fructose 6-phosphate + Orthophosphate (R00762, EC 3.1.3.11). Catalysed by fructose-1,6-bisphosphatase I: cbbFC (XOO0015).
  alpha-D-Glucose <=> beta-D-Glucose (R01602, EC 5.1.3.3). Catalysed by aldose 1-epimerase: galM (XOO1318).
  beta-D-Glucose => beta-D-Glucose 6-phosphate. ATP + beta-D-Glucose <=> ADP + beta-D-Glucose 6-phosphate (R01600, EC 2.7.1.2). Catalysed by glucokinase: glk.
  alpha-D-Glucose 6-phosphate <=> beta-D-Glucose 6-phosphate (R02739, EC 5.1.3.15, 5.3.1.9). Catalysed by glucose-6-phosphate 1-epimerase: MltB (XOO0288); glucose-6-phosphate isomerase: pgi.
  alpha-D-Glucose 6-phosphate <=> beta-D-Fructose 6-phosphate (R02740, EC 5.3.1.9). Catalysed by glucose-6-phosphate isomerase: pgi.
  D-Fructose 6-phosphate <=> D-Fructose 1,6-bisphosphate. Diphosphate + D-Fructose 6-phosphate <=> Orthophosphate + D-Fructose 1,6-bisphosphate (R00764, EC 2.7.1.90). Catalysed by ATP-dependent phosphofructokinase / diphosphate-dependent phosphofructokinase: pfkA.
  Pyruvate <=> Phosphoenolpyruvate. ATP + Pyruvate + H2O <=> AMP + Phosphoenolpyruvate + Orthophosphate (R00199, EC 2.7.9.2). Catalysed by pyruvate, water dikinase: ppsA (XOO2211).
  Acetate => Acetyl-CoA. ATP + Acetate + CoA <=> AMP + Diphosphate + Acetyl-CoA (R00235, EC 6.2.1.1). Catalysed by acetyl-CoA synthetase: acs (XOO4544).
  Acetaldehyde <=> Acetate. Acetaldehyde + NAD+ + H2O <=> Acetate + NADH + H+ (R00710, EC 1.2.1.3). Catalysed by aldehyde dehydrogenase (NAD+): badH (XOO3729).
  Ethanol <=> Acetaldehyde. Ethanol + NADP+ <=> Acetaldehyde + NADPH + H+ (R00746, EC 1.1.1.2). Catalysed by alcohol dehydrogenase (NADP+): yahK (XOO0280).
  Ethanol <=> Acetaldehyde. Ethanol + NAD+ <=> Acetaldehyde + NADH + H+ (R00754, EC 1.1.1.1). Catalysed by alcohol dehydrogenase: AdhP (XOO1535); S-(hydroxymethyl)glutathione dehydrogenase / alcohol dehydrogenase: AdhC (XOO3867).
  D-Glucose 1-phosphate => alpha-D-Glucose. D-Glucose 1-phosphate + H2O <=> alpha-D-Glucose + Orthophosphate (R00947, EC 3.1.3.10). Catalysed by glucose-1-phosphatase: XOO1220.
  D-Glucose 1-phosphate <=> alpha-D-Glucose 6-phosphate (R00959, EC 5.4.2.2). Catalysed by phosphomannomutase / phosphoglucomutase: xanA (XOO0797), algC (XOO0498).

[Compounds on the reference map, across all species]
Pyruvate; Acetyl-CoA; D-Glucose; Acetate; Oxaloacetate; Thiamin diphosphate; Phosphoenolpyruvate; Acetaldehyde; D-Fructose 6-phosphate; D-Glucose 1-phosphate; Glycerone phosphate; D-Glyceraldehyde 3-phosphate; (S)-Lactate; 3-Phospho-D-glycerate; beta-D-Glucose; 3-Phospho-D-glyceroyl phosphate; alpha-D-Glucose; D-Fructose 1,6-bisphosphate; Ethanol; 2-Phospho-D-glycerate; alpha-D-Glucose 6-phosphate; 2,3-Bisphospho-D-glycerate; beta-D-Glucose 6-phosphate; Salicin; 2-(alpha-Hydroxyethyl)thiamine diphosphate; Arbutin; Arbutin 6-phosphate; Salicin 6-phosphate; Enzyme N6-(lipoyl)lysine; Enzyme N6-(dihydrolipoyl)lysine; [Dihydrolipoyllysine-residue acetyltransferase] S-acetyldihydrolipoyllysine

Name of this pathway: Glycolysis / Gluconeogenesis - Xanthomonas oryzae pv. oryzae KACC 10331
KEGG pathway xoo00010
Class: Metabolism > Carbohydrate metabolism

Glycolysis is the process of converting glucose into pyruvate and generating small amounts of ATP (energy) and NADH (reducing power). It is a central pathway that produces important precursor metabolites: six-carbon compounds of glucose-6P and fructose-6P and three-carbon compounds of glycerone-P, glyceraldehyde-3P, glycerate-3P, phosphoenolpyruvate, and pyruvate. Acetyl-CoA, another important precursor metabolite, is produced by oxidative decarboxylation of pyruvate. When the enzyme genes of this pathway are examined in completely sequenced genomes, the reaction steps of three-carbon compounds from glycerone-P to pyruvate form a conserved core module, which is found in almost all organisms and which sometimes contains operon structures in bacterial genomes. Gluconeogenesis is a synthesis pathway of glucose from noncarbohydrate precursors. It is essentially a reversal of glycolysis with minor variations of alternative paths.

[Modules complete in this genome]
  Glycolysis, core module involving three-carbon compounds (M00002)
  Glycolysis (Embden-Meyerhof pathway), glucose => pyruvate (M00001)
  Pyruvate oxidation, pyruvate => acetyl-CoA (M00307)

[Related pathways]
  Citrate cycle (TCA cycle); Pentose phosphate pathway; Starch and sucrose metabolism; Pyruvate metabolism; Propanoate metabolism; Carbon fixation by Calvin cycle
